Cysteine and methionine metabolism in Lactobacillus crispatus
Subsystem of Lactobacillus crispatus 214-1 (Tjmoutinho/Lactobacillus), a genome-scale metabolic model of Lactobacillus crispatus. It holds 5 reactions and 6 genes.
The model file names no subsystems; reactions are grouped by the subsystem or pathway that their identifiers have in BiGG, VMH, KEGG or MetaCyc, so a group may be only a fragment of its pathway.

1. Methylthioadenosine methylthioribohydrolase, EC 3.2.2.16, 3.2.2.9
   H2O + 5-Methylthioadenosine <=> Adenine + 5-Methylthio-D-ribose  (cytosol)
   Genes: 679188_._3_._peg_._1611 and 679188_._3_._peg_._1611

2. S-Adenosyl-L-homocysteine homocysteinylribohydrolase, EC 3.2.2.9
   H2O + S-Adenosyl-homocysteine <=> Adenine + S-Ribosylhomocysteine  (cytosol)
   Genes: 679188_._3_._peg_._1611 and 679188_._3_._peg_._1611

3. 3-Mercaptolactate:NAD+ oxidoreductase, EC 1.1.1.27
   NAD + 3-Mercaptolactate <=> NADH + H+ + Mercaptopyruvate  (cytosol)
   Genes: 679188_._3_._peg_._1676 or 679188_._3_._peg_._461 or 679188_._3_._peg_._615

4. S-Adenosyl-L-methionine:L-homocysteine S-methyltransferase, EC 2.1.1.10
   S-Adenosyl-L-methionine + Homocysteine => S-Adenosyl-homocysteine + L-Methionine + H+  (cytosol)
   Genes: 679188_._3_._peg_._970

5. ATP:L-methionine S-adenosyltransferase, EC 2.5.1.6
   H2O + ATP + L-Methionine => Phosphate + PPi + S-Adenosyl-L-methionine + H+  (cytosol)
   Genes: 679188_._3_._peg_._49